One subsystem of Path2Models BMID000000140804, a genome-scale metabolic model of Jonesia denitrificans (strain ATCC 14870 / DSM 20603 / CIP 55134): 1 reaction and 1 gene.
The model assigns no subsystems; reactions are grouped by the KEGG pathway of their KEGG reaction, so a group may be only a fragment of its pathway. Arrows are two-way because the pipeline did not curate directions.

1. acetyl-CoA:demethylphosphinothricin N-acetyltransferase, EC 2.3.1.-
   H(+) + CoA + N-acetyl demethylphosphinothricin <=> acetyl-CoA(4-) + demethyl-phosphinothricin  (intracellular)
   Genes: Jden_0769
   KEGG R08871

Subsystem: Phosphonate and phosphinate metabolism